# Cardiolipin Biosynthesis CL(16:0/20:0/24:0/a-25:0) (SMP0206948)

Organism: Homo sapiens
Category: Metabolite Pathway / Metabolic

## Summary
Cardiolipin (CL) is an important component of the inner mitochondrial membrane where it constitutes about 20% of the total lipid composition. It is essential for the optimal function of numerous enzymes that are involved in mitochondrial energy metabolism (Wikipedia). Cardiolipin biosynthesis occurs mainly in the mitochondria, but there also exists an alternative synthesis route for CDP-diacylglycerol that takes place in the endoplasmic reticulum. This second route may supplement this pathway. All membrane-localized enzymes are coloured dark green in the image. First, dihydroxyacetone phosphate (or glycerone phosphate) from glycolysis is used by the cytosolic enzyme glycerol-3-phosphate dehydrogenase [NAD(+)] to synthesize sn-glycerol 3-phosphate. Second, the mitochondrial outer membrane enzyme glycerol-3-phosphate acyltransferase esterifies an acyl-group to the sn-1 position of sn-glycerol 3-phosphate to form 1-acyl-sn-glycerol 3-phosphate (lysophosphatidic acid or LPA). Third, the enzyme 1-acyl-sn-glycerol-3-phosphate acyltransferase converts LPA into phosphatidic acid (PA or 1,2-diacyl-sn-glycerol 3-phosphate) by esterifying an acyl-group to the sn-2 position of the glycerol backbone. PA is then transferred to the inner mitochondrial membrane to continue cardiolipin synthesis. Fourth, magnesium-dependent phosphatidate cytidylyltransferase catalyzes the conversion of PA into CDP-diacylglycerol. Fifth, CDP-diacylglycerol--glycerol-3-phosphate 3-phosphatidyltransferase synthesizes phosphatidylglycerophosphate (PGP). Sixth, phosphatidylglycerophosphatase and protein-tyrosine phosphatase dephosphorylates PGP to form phosphatidylglycerol (PG). Last, cardiolipin synthase catalyzes the synthesis of cardiolipin by transferring a phosphatidyl group from a second CDP-diacylglycerol to PG. It requires a divalent metal cation cofactor.

## References
PMID 16678169, PMID 21173190, PMID 22409430, PMID 18238778, PMID 24549054, PMID 7772607, PMID 14702039, PMID 17974005